Cardiolipin Biosynthesis CL(i-15:0/i-19:0/22:0/i-22:0) (SMP0526120)

Organism: Mus musculus
Category: Metabolite Pathway / Metabolic

Description:
Cardiolipin (CL) is an important component of the inner mitochondrial membrane where it constitutes about 20% of the total lipid composition. It is essential for the optimal function of numerous enzymes that are involved in mitochondrial energy metabolism (Wikipedia). Cardiolipin biosynthesis occurs mainly in the mitochondria, but there also exists an alternative synthesis route for CDP-diacylglycerol that takes place in the endoplasmic reticulum. This second route may supplement this pathway. All membrane-localized enzymes are coloured dark green in the image. First, dihydroxyacetone phosphate (or glycerone phosphate) from glycolysis is used by the cytosolic enzyme glycerol-3-phosphate dehydrogenase [NAD(+)] to synthesize sn-glycerol 3-phosphate. Second, the mitochondrial outer membrane enzyme glycerol-3-phosphate acyltransferase esterifies an acyl-group to the sn-1 position of sn-glycerol 3-phosphate to form 1-acyl-sn-glycerol 3-phosphate (lysophosphatidic acid or LPA). Third, the enzyme 1-acyl-sn-glycerol-3-phosphate acyltransferase converts LPA into phosphatidic acid (PA or 1,2-diacyl-sn-glycerol 3-phosphate) by esterifying an acyl-group to the sn-2 position of the glycerol backbone. PA is then transferred to the inner mitochondrial membrane to continue cardiolipin synthesis. Fourth, magnesium-dependent phosphatidate cytidylyltransferase catalyzes the conversion of PA into CDP-diacylglycerol. Fifth, CDP-diacylglycerol--glycerol-3-phosphate 3-phosphatidyltransferase synthesizes phosphatidylglycerophosphate (PGP). Sixth, phosphatidylglycerophosphatase and protein-tyrosine phosphatase dephosphorylates PGP to form phosphatidylglycerol (PG). Last, cardiolipin synthase catalyzes the synthesis of cardiolipin by transferring a phosphatidyl group from a second CDP-diacylglycerol to PG. It requires a divalent metal cation cofactor.

References:
PMID 3027100, PMID 3755721, PMID 3015943, PMID 1721057, PMID 16682971, PMID 16141072